One subsystem of R_bromii_L263 (cumbof/muODE), a genome-scale metabolic model of an organism or community that the file does not name: 4 reactions and 1 gene.

- PRPP + Adenine -> PPi + H+ + AMP in the cytosol. AMP:diphosphate phospho-D-ribosyltransferase (EC 2.4.2.7), encoded by NZ_DS480321_1_81.
- PRPP + Guanine -> PPi + H+ + GMP in the cytosol. GMP:diphosphate 5-phospho-alpha-D-ribosyltransferase (EC 2.4.2.22), encoded by NZ_DS480321_1_81.
- PRPP + 5-Amino-4-imidazolecarboxyamide -> PPi + H+ + AICAR in the cytosol. 1-(5'-Phosphoribosyl)-5-amino-4-imidazolecarboxamide:pyrophosphate phosphoribosyltransferase (EC 2.4.2.7), encoded by NZ_DS480321_1_81.
- PPi + H+ + AICAR <-> PRPP + C04051 in the cytosol. adenine phosphoribosyltransferase (EC 2.4.2.7), encoded by NZ_DS480321_1_81.

Subsystem: adenine and adenosine salvage II